ammonia assimilation cycle III in Diaphorobacter nitroreducens
Subsystem of Diaphorobacter-nitroreducens (paromita98/RECONSTRUCTION-OF-GENOME-SCALE-METABOLIC-MODEL), a genome-scale metabolic model of Diaphorobacter nitroreducens. It holds 5 reactions and 1 gene.

reaction | equation | compartment | EC | gene rule | PMID
D-Glutamine amidohydrolase | H2O + D-Glutamine => NH3 + D-Glutamate | cytosol | 3.5.1.38, 3.5.1.2 | - | -
glutamine synthetase, putative | NH3 + ATP + Undecaprenyl-diphospho-N-acetylmuramoyl-(N-acetylglucosamine)-L-alanyl-D-glutamyl-L-lysyl-D-alanyl-D-alanine => Phosphate + H+ + ADP + Undecaprenyl-diphospho-N-acetylmuramoyl-(N-acetylglucosamine)-L-alanyl-D-glutaminyl-L-lysyl-D-alanyl-D-alanine | cytosol | 6.3.1.2 | NZ_CP016278_1_2012549_2011161 | -
glutamine synthetase, putative | NH3 + ATP + Undecaprenyl-diphospho-N-acetylmuramoyl--N-acetylglucosamine-L-ala-D-glu-meso-2-6-diaminopimeloyl-D-ala-D-ala => Phosphate + H+ + ADP + Undecaprenyl-diphospho-N-acetylmuramoyl-(N-acetylglucosamine)-L-alanyl-D-glutaminyl-meso-2,6-diaminopimeloyl-D-alanyl-D-alanine | cytosol | 6.3.1.2 | NZ_CP016278_1_2012549_2011161 | -
L-Glutamate:ammonia ligase (ADP-forming) | NH3 + ATP + L-Glutamate => Phosphate + H+ + ADP + L-Glutamine | cytosol | 6.3.1.2 | NZ_CP016278_1_2012549_2011161 | -
L-Glutamine amidohydrolase | H2O + L-Glutamine => NH3 + L-Glutamate | cytosol | 3.5.1.38, 3.5.1.2 | - | -